# Bacterial secretion system - Geobacter sulfurreducens KN400
KEGG pathway gsk03070
Organism: Geobacter sulfurreducens KN400 (Prokaryotes > Bacteria > Thermodesulfobacteriota > Geobacter)
Derived from the reference map by orthology, which does not show that the pathway is active here.
Class: Environmental Information Processing > Membrane transport

Gram-negative bacteria secrete a wide range of proteins whose functions include biogenesis of organelles, such as pilli and flagella, nutrient acquisition, virulence, and efflux of drugs and other toxins. Six distinct secretion systems have been shown to mediate protein export through the inner and outer membranes of Gram-negative bacteria. These pathways are highly conserved throughout the Gram-negative bacterial species. In Gram-positive bacteria, secreted proteins are commonly translocated across the single membrane by the Sec pathway or the two-arginine (Tat) pathway.

## Genes
- KN400_0359: efflux pump, RND family, outer membrane protein [K12340]
- KN400_0794: efflux pump, RND family, outer membrane protein [K12340]
- KN400_0938: efflux pump, RND family, outer membrane protein [K12340]
- KN400_1509: efflux pump, RND family, outer membrane protein [K12340]
- KN400_1631: efflux pump, RND family, outer membrane protein [K12340]
- gspD (KN400_0297): type II secretion system protein GspD, putative [K02453]
- pulQ (KN400_1801): type II secretion system secretin lipoprotein PulQ [K02453]
- gspC (KN400_0298): type II secretion system protein GspC, putative serine protease [K02452]
- gspF (KN400_0295): type II secretion system inner membrane protein GspF [K02455]
- gspG (KN400_0294): type II secretion system major pseudopilin GspG [K02456]
- oxpG (KN400_1799): type II secretion system pseudopilin OxpG [K02456]
- pulG (KN400_1800): type II secretion system pseudopilin PulG [K02456]
- gspH (KN400_0293): type II secretion system minor pseudopilin GspH [K02457]
- gspI (KN400_0292): type II secretion system minor pseudopilin GspI [K02458]
- gspJ (KN400_0291): type II secretion system minor pseudopilin GspJ [K02459]
- gspK (KN400_0290): type II secretion system minor pseudopilin GspK [K02460]
- gspL (KN400_0289): type II secretion system protein GspL, putative [K02461]
- gspM (KN400_0288): type II secretion system protein GspM, putative [K02462]
- gspE (KN400_0296): type II secretion system ATPase GspE [K02454; EC 7.4.2.8]
- secD (KN400_2556): protein export membrane protein SecD [K03072]
- secF (KN400_2555): protein export membrane protein SecF [K03074]
- secE (KN400_2812): preprotein translocase, SecE subunit [K03073]
- secG (KN400_1649): preprotein translocase, SecG subunit [K03075]
- secY (KN400_2779): preprotein translocase, SecY subunit [K03076]
- yajC (KN400_2557): preprotein translocase, YajC subunit [K03210]
- yidC (KN400_3410): preprotein translocase subunit YidC [K03217]
- secA (KN400_2072): preprotein translocase, SecA subunit [K03070; EC 7.4.2.8]
- ftsY (KN400_1108): signal recognition particle GTPase FtsY [K03110]
- ffh (KN400_0618): signal recognition particle protein [K03106; EC 3.6.5.4]
- tatB (KN400_0023): twin-arginine translocation pathway protein TatB [K03116]
- fdnT (KN400_0761): twin-arginine translocation pathway protein, TatA/TatE family [K03116]
- hybT (KN400_0767): twin-arginine translocation pathway protein, TatA/TatE family [K03116]
- tatA (KN400_3127): twin-arginine translocation pathway protein, TatA/TatE family [K03116]
- tatC (KN400_1513): twin-arginine translocation pathway protein TatC [K03118]
- tssI (KN400_3114): type VI secretion system needle syringe protein TssI [K11904]
- tssD (KN400_3113): type VI secretion system needle tube protein TssD [K11903]
- tssM (KN400_3105): type VI secretion system ATPase and inner membrane protein TssM [K11891]
- tssL (KN400_3104): type VI secretion system inner membrane protein TssL [K11892]
- tssH (KN400_0402): type VI secretion system ATPase TssH, putative chaperone [K11907]
